Benzoate degradation in Bacillus atrophaeus str Dugway
Subsystem of AGORA2 Bacillus atrophaeus str Dugway, a genome-scale metabolic model of Bacillus atrophaeus str Dugway, version 2.01. It holds 6 reactions and 6 genes.

reaction | equation | compartment | EC | gene rule | PMID
2HMCOXT: 4-oxalocrotonate tautomerase | 2-Hydroxymuconate <=> 4-Oxalocrotonate | cytosol | 5.3.2.6 | AAHT65_RS04650 or BATR_RS12920 | -
BZDIOLDH: 1,2-dihydrodihydroxybenzoate dehydrogenase | cis-1,2-dihydroxycyclohexa-3,5-diene-1-carboxylate + NAD+ => Catechol + CO2 + H+ + NADH | cytosol | 1.3.1.25 | WP_003327126.1 | -
CTCLOR: Catechol:oxygen 2,3-oxidoreductase(decyclizing) | Catechol + O2 <=> 2-Hydroxymuconate semialdehyde | cytosol | - | WP_004430549.1 | -
BZLFCL: benzoylformate carboxy-lyase | Benzoylformate + H+ <=> Benzaldehyde + CO2 | cytosol | - | BATR_RS02120 | -
CCLOR: catechol:oxygen 2,3-oxidoreductase (ring-opening) | 4-Chlorocatechol + O2 <=> 5-Chloro-2-hydroxymuconic semialdehyde + H+ | cytosol | - | WP_004430549.1 | -
CMLDC: 4-carboxymuconolactone decarboxylase | 2-Carboxy-2,5-dihydro-5-oxofuran-2-acetate + H+ => 5-Oxo-4,5-dihydrofuran-2-acetate + CO2 | cytosol | 4.1.1.44 | WP_004429770.1 | -